One subsystem of GCF_964243945.1 (pascalaldo/bigg_models_data), a genome-scale metabolic model of an organism or community that the file does not name: 25 reactions and 39 genes.
The model file names no subsystems; reactions are grouped by the subsystem or pathway that their identifiers have in BiGG, VMH, KEGG or MetaCyc, so a group may be only a fragment of its pathway.

- H2O + Salicin 6-phosphate ⇌ 2-(Hydroxymethyl)phenol + D-Glucose 6-phosphate in the cytosol. 6-phospho-beta-glucosidase (EC 3.2.1.86), encoded by CLOINNGCF_964243945_06360. MetaNetX MNXR95104.
- D-Glucose 6-phosphate + H2O → D-Glucose + Phosphate in the cytosol. Glucose-6-phosphate phosphatase (EC 3.1.3.58, 3.1.3.9), encoded by CLOINNGCF_964243945_01375 or CLOINNGCF_964243945_04140 or CLOINNGCF_964243945_11195 or CLOINNGCF_964243945_12155. Rhea 16689, 16690; KEGG R00303; MetaNetX MNXR99912.
- D-Glucose (glc__bD_c) ⇌ D-Glucose (glc__D_c) in the cytosol. Aldose 1-epimerase (glucose), encoded by CLOINNGCF_964243945_14940. MetaNetX MNXR138465.
- Alpha D-glucose ⇌ D-Glucose in the cytosol. GalMr_2, encoded by CLOINNGCF_964243945_12430.
- ATP + D-Glucose → ADP + D-Glucose 6-phosphate + H+ in the cytosol. Hexokinase (D-glucose:ATP) (EC 2.7.1.1, 2.7.1.2), encoded by CLOINNGCF_964243945_01295 or CLOINNGCF_964243945_12220. Rhea 17825, 17826; KEGG R00299; MetaNetX MNXR100612.
- D-Glucose 6-phosphate ⇌ D-Fructose 6-phosphate in the cytosol. Glucose-6-phosphate isomerase (EC 5.3.1.9), encoded by CLOINNGCF_964243945_07190 or CLOINNGCF_964243945_14735. MetaNetX MNXR102535.
- Beta D glucose 6 phosphate ⇌ D-Fructose 6-phosphate in the cytosol. Glucose 6 phosphate isomerase (EC 5.3.1.9), encoded by CLOINNGCF_964243945_07190. KEGG R03321; MetaNetX MNXR99910.
- ATP + D-Fructose 6-phosphate → ADP + D-Fructose 1,6-bisphosphate + H+ in the cytosol. Phosphofructokinase (EC 2.7.1.11), encoded by CLOINNGCF_964243945_01065 or CLOINNGCF_964243945_12285. Rhea 16109, 16110; MetaNetX MNXR102507.
- D-Fructose 1,6-bisphosphate ⇌ Dihydroxyacetone phosphate + Glyceraldehyde 3-phosphate in the cytosol. Fructose-bisphosphate aldolase (EC 4.1.2.13), encoded by CLOINNGCF_964243945_04675 or CLOINNGCF_964243945_06225 or CLOINNGCF_964243945_09800 or CLOINNGCF_964243945_09970 or CLOINNGCF_964243945_10535 or CLOINNGCF_964243945_11650 or CLOINNGCF_964243945_15755 or CLOINNGCF_964243945_15810. Rhea 14729, 14730; KEGG R01068; MetaNetX MNXR99459.
- Dihydroxyacetone phosphate ⇌ Glyceraldehyde 3-phosphate in the cytosol. Triose-phosphate isomerase (EC 5.3.1.1), encoded by CLOINNGCF_964243945_15545 or CLOINNGCF_964243945_15550. Rhea 18585, 18586; KEGG R01015; MetaNetX MNXR104918.
- Glyceraldehyde 3-phosphate + NAD+ + Phosphate ⇌ 3-Phospho-D-glyceroyl phosphate + H+ + NADH in the cytosol. Glyceraldehyde-3-phosphate dehydrogenase (EC 1.2.1.12, 1.2.1.59), encoded by CLOINNGCF_964243945_18220. Rhea 10300, 10301; KEGG R01061; MetaNetX MNXR100040.
- 3-Phospho-D-glyceroyl phosphate + H+ + NADPH → Glyceraldehyde 3-phosphate + NADP+ + Phosphate in the cytosol. Glyceraldehyde-3-phosphate dehydrogenase (NAD(P)+) (phosphorylating) (EC 1.2.1.13, 1.2.1.59), encoded by CLOINNGCF_964243945_18220. Rhea 10296, 10297; KEGG R01063; MetaNetX MNXR100041.
- 3-Phospho-D-glycerate + ATP ⇌ 3-Phospho-D-glyceroyl phosphate + ADP in the cytosol. Phosphoglycerate kinase (EC 2.7.2.3), encoded by CLOINNGCF_964243945_15545. Rhea 14801, 14802; KEGG R01512; MetaNetX MNXR102538.
- D-Fructose 1,6-bisphosphate + H2O → D-Fructose 6-phosphate + Phosphate in the cytosol. Fructose-bisphosphatase (EC 3.1.3.11), encoded by CLOINNGCF_964243945_12455. Rhea 11064, 11065; MetaNetX MNXR99465.
- Alpha-D-glucose 6 phosphate ⇌ D-Fructose 6-phosphate in the cytosol. Glucose-6-phosphateisomerase,glycosome, encoded by CLOINNGCF_964243945_07190.
- D-Glycerate 2-phosphate ⇌ H2O + Phosphoenolpyruvate in the cytosol. Enolase (EC 4.2.1.11), encoded by CLOINNGCF_964243945_18160. Rhea 10164, 10165; KEGG R00658; MetaNetX MNXR97932.
- ADP + H+ + Phosphoenolpyruvate → ATP + Pyruvate in the cytosol. Pyruvate kinase (EC 2.7.1.40), encoded by CLOINNGCF_964243945_02435 or CLOINNGCF_964243945_12280. Rhea 18157, 18158; KEGG R00200; MetaNetX MNXR103371.
- L-Lactate + NAD+ ⇌ H+ + NADH + Pyruvate in the cytosol. L-lactate dehydrogenase (EC 1.1.1.27), encoded by CLOINNGCF_964243945_07765. Rhea 23444, 23445; KEGG R00703; MetaNetX MNXR101040.
- CoA + 2 Oxidized ferredoxin + Pyruvate → Acetyl-CoA + CO2 + 2 Reduced ferredoxin + H+ in the cytosol. Pyruvate-ferredoxin oxidoreductase (EC 1.2.7.1, 1.2.7.11), encoded by CLOINNGCF_964243945_12560. KEGG R01196; MetaNetX MNXR103066.
- D-Glucose 1-phosphate + H2O → D-Glucose + Phosphate in the cytosol. Glucose-1-phosphatase (EC 3.1.3.10), encoded by CLOINNGCF_964243945_11195 or CLOINNGCF_964243945_12455 or CLOINNGCF_964243945_15355. Rhea 19933, 19934; KEGG R00304; MetaNetX MNXR99844.
- ATP + D-Glucose 1-phosphate + H+ → ADPglucose + Diphosphate in the cytosol. Glucose-1-phosphate adenylyltransferase (EC 2.7.7.27), encoded by CLOINNGCF_964243945_10410 or CLOINNGCF_964243945_10415 or CLOINNGCF_964243945_14215 or (CLOINNGCF_964243945_10410 and CLOINNGCF_964243945_10415). Rhea 12120, 12121; KEGG R00948; MetaNetX MNXR100243.
- ATP + Alpha D-glucose → ADP + Alpha-D-glucose 6 phosphate + H+ in the cytosol. Glucokinase/hexokinase (glc-A), encoded by CLOINNGCF_964243945_01295.
- D-Glycerate 2-phosphate ⇌ 3-Phospho-D-glycerate in the cytosol. Phosphoglycerate mutase (EC 5.4.2.1, 5.4.2.11, 5.4.2.12), encoded by CLOINNGCF_964243945_01255 or CLOINNGCF_964243945_04380 or CLOINNGCF_964243945_07010 or CLOINNGCF_964243945_09855. Rhea 15901, 15902; KEGG R01518; MetaNetX MNXR102547.
- Glycogen C6H10O5 → Branching glycogen in the cytosol. 1,4-alpha-glucan branching enzyme (glycogen -> bglycogen) (EC 2.4.1.18), encoded by CLOINNGCF_964243945_16085. MetaNetX MNXR100155.
- Branching glycogen → Glycogen C6H10O5 in the cytosol. Glycogen debranching enzyme (bglycogen -> glycogen) (EC 2.4.1.18), no gene assigned. MetaNetX MNXR100155.

Genes: CLOINNGCF_964243945_06360, CLOINNGCF_964243945_18160, CLOINNGCF_964243945_04675, CLOINNGCF_964243945_06225, CLOINNGCF_964243945_09800, CLOINNGCF_964243945_09970, CLOINNGCF_964243945_10535, CLOINNGCF_964243945_11650, CLOINNGCF_964243945_15755, CLOINNGCF_964243945_15810, CLOINNGCF_964243945_12455, CLOINNGCF_964243945_11195, CLOINNGCF_964243945_15355, CLOINNGCF_964243945_07190, CLOINNGCF_964243945_01375, CLOINNGCF_964243945_04140, CLOINNGCF_964243945_12155, CLOINNGCF_964243945_14940, CLOINNGCF_964243945_18220, CLOINNGCF_964243945_16085, CLOINNGCF_964243945_10410, CLOINNGCF_964243945_10415, CLOINNGCF_964243945_14215, CLOINNGCF_964243945_01295, CLOINNGCF_964243945_12430, CLOINNGCF_964243945_12220, CLOINNGCF_964243945_07765, CLOINNGCF_964243945_01065, CLOINNGCF_964243945_12285, CLOINNGCF_964243945_14735, CLOINNGCF_964243945_15545, CLOINNGCF_964243945_01255, CLOINNGCF_964243945_04380, CLOINNGCF_964243945_07010, CLOINNGCF_964243945_09855, CLOINNGCF_964243945_12560, CLOINNGCF_964243945_02435, CLOINNGCF_964243945_12280, CLOINNGCF_964243945_15550

Subsystem: Glycolysis / Gluconeogenesis